Histidine metabolism in Salmonella enterica subsp enterica serovar Typhimurium str D23580
Subsystem of AGORA2 Salmonella enterica subsp enterica serovar Typhimurium str D23580, a genome-scale metabolic model of Salmonella enterica subsp enterica serovar Typhimurium str D23580, version 2.01. It holds 20 reactions and 26 genes.

reaction | equation | compartment | EC | gene rule | PMID
ATPPRT: ATP phosphoribosyltransferase | ATP + 5-Phospho-alpha-D-ribose 1-diphosphate → Diphosphate + 1-(5-Phosphoribosyl)-ATP | cytosol | 2.4.2.17 | 568708.3.2220_1.peg | -
PRATPP: phosphoribosyl-ATP pyrophosphatase | Water + 1-(5-Phosphoribosyl)-ATP → proton + Diphosphate + 1-(5-Phosphoribosyl)-AMP | cytosol | 3.6.1.31 | 568708.3.2227_5_4.peg | -
PRAMPC: phosphoribosyl-AMP cyclohydrolase | Water + 1-(5-Phosphoribosyl)-AMP → 1-(5-Phosphoribosyl)-5-[(5-phosphoribosylamino)methylideneamino]imidazole-4-carboxamide | cytosol | 3.5.4.19 | 568708.3.2227_5_4.peg | -
PRMICI: 1-(5-phosphoribosyl)-5-[(5-phosphoribosylamino)methylideneamino)imidazole-4-carboxamide isomerase | 1-(5-Phosphoribosyl)-5-[(5-phosphoribosylamino)methylideneamino]imidazole-4-carboxamide ⇌ 5-[(5-phospho-1-deoxyribulos-1-ylamino)methylideneamino]-1-(5-phosphoribosyl)imidazole-4-carboxamide | cytosol | 5.3.1.16 | 568708.3.2225_6.peg | -
IG3PS: Imidazole-glycerol-3-phosphate synthase | L-glutamine + 5-[(5-phospho-1-deoxyribulos-1-ylamino)methylideneamino]-1-(5-phosphoribosyl)imidazole-4-carboxamide → 5-Amino-1-(5-Phospho-D-ribosyl)imidazole-4-carboxamide + D-erythro-1-(Imidazol-4-yl)glycerol 3-phosphate + L-glutamate + proton | cytosol | 2.4.2.- | 568708.3.2224_7.peg | -
IGPDH: imidazoleglycerol-phosphate dehydratase | D-erythro-1-(Imidazol-4-yl)glycerol 3-phosphate → Water + 3-(Imidazol-4-yl)-2-oxopropyl phosphate | cytosol | 4.2.1.19 | 568708.3.2223_11_8.peg | -
HSTPTr: Histidinol-phosphate aminotransferase (EC 2.6.1.9) | 2-Oxoglutarate + L-Histidinol phosphate ⇌ L-glutamate + 3-(Imidazol-4-yl)-2-oxopropyl phosphate | cytosol | 2.6.1.9 | 568708.3.2222_9.peg | -
HISTP: histidinol-phosphatase | Water + L-Histidinol phosphate → L-Histidinol + hydrogenphosphate | cytosol | 3.1.3.15 | 568708.3.2223_11_8.peg | -
HISTD: histidinol dehydrogenase | Water + L-Histidinol + 2 Nicotinamide adenine dinucleotide → 3 proton + L-histidine + 2 Nicotinamide adenine dinucleotide - reduced | cytosol | 1.1.1.23 | 568708.3.2221_15.peg | -
HISD: Histidase | L-histidine → Ammonium + Urocanate | cytosol | 4.3.1.3 | STMMW_RS04300 or WP_001095227.1 | -
URCN: Urocanase | Water + Urocanate → 4-Imidazolone-5-propanoate | cytosol | 4.2.1.49 | WP_001115221.1 or STMMW_RS04295 | -
IZPN: Imidazolonepropionase | 4-Imidazolone-5-propanoate + Water → N-Formimidoyl-L-glutamate + proton | cytosol | 3.5.2.7 | STMMW_RS04280 or WP_001249472.1 | -
FGLU: formimidoylglutamase | N-Formimidoyl-L-glutamate + Water + proton → Formamide + L-glutamate | cytosol | 3.5.3.8 | STMMW_RS04285 or STMMW_RS21460 | -
GluForTx: Glutamate Formimidoyltransferase | N-Formimidoyl-L-glutamate + proton + 5,6,7,8-Tetrahydrofolate → 5-Formiminotetrahydrofolate + L-glutamate | cytosol | 2.1.2.5, 4.3.1.4 | - | -
HISDC: Histidine Decarboxylase | proton + L-histidine → Carbon dioxide + Histamine | cytosol | 4.1.1.22, 4.1.1.28 | WP_001005548.1 or STMMW_RS21185 | -
HISTDOX: L-histidinol:NAD+ oxidoreductase | L-Histidinol + Nicotinamide adenine dinucleotide ⇌ proton + L-Histidinal + Nicotinamide adenine dinucleotide - reduced | cytosol | - | (WP_000009626.1 or STMMW_RS10850) or (WP_000009626.1 or STMMW_RS10850) | -
HISTLOX: L-histidinal:NAD+ oxidoreductase | Water + L-Histidinal + Nicotinamide adenine dinucleotide → 2 proton + L-histidine + Nicotinamide adenine dinucleotide - reduced | cytosol | - | (WP_000009626.1 or STMMW_RS10850) or (STMMW_RS10850 or WP_000009626.1) | -
IMACTD: Imidazole Acetaldeyde Dehydrogenase | Water + imidazole-4-acetaldehyde + Nicotinamide adenine dinucleotide → 2 proton + imidazol-4-ylacetate + Nicotinamide adenine dinucleotide - reduced | cytosol | 1.2.1.3 | STMMW_RS16010 or WP_000153505.1 or WP_000183985.1 or WP_001097680.1 | -
INHINDH: iad[c] amidohydrolase | Water + Indole-3-acetamide → indole-3-acetate + Ammonium | cytosol | 3.5.1.4 | STMMW_RS03480 or STMMW_RS01585 | -
NFASPAH: N-Formyl-L-aspartate amidohydrolase | Water + N-Formyl-L-aspartate ⇌ L-aspartate + Formate | cytosol | - | STMMW_RS06715 | -

Genes: 568708.3.2220_1.peg, STMMW_RS04285, STMMW_RS21460, STMMW_RS04300, WP_001095227.1, WP_001005548.1, STMMW_RS21185, 568708.3.2221_15.peg, WP_000009626.1, STMMW_RS10850, 568708.3.2223_11_8.peg, 568708.3.2222_9.peg, 568708.3.2224_7.peg, STMMW_RS16010, WP_000153505.1, WP_000183985.1, WP_001097680.1, STMMW_RS03480, STMMW_RS01585, STMMW_RS04280, WP_001249472.1, STMMW_RS06715, 568708.3.2227_5_4.peg, 568708.3.2225_6.peg, WP_001115221.1, STMMW_RS04295